One subsystem of AGORA2 Enterococcus faecalis TUSoD Ef11, a genome-scale metabolic model of Enterococcus faecalis TUSoD Ef11, version 2.01: 4 reactions and 6 genes.

1. L-ascorbate 6-phosphate lactonase, EC 3.1.1.-
   L-ascorbate-6-phosphate + Water → 3-keto-L-gulonate-6-phosphate + proton  (cytosol)
   Genes: HMPREF0347_RS09420

2. galactarate dehydratase, EC 4.2.1.42
   D-Galactarate → 5-Dehydro-4-deoxy-D-glucarate + Water  (cytosol)
   Genes: WP_002359895.1 or HMPREF0347_RS14350 or HMPREF0347_RS14270 or WP_002384311.1

3. glucarate dehydratase, EC 4.2.1.40
   D-glucarate(2-) → 5-Dehydro-4-deoxy-D-glucarate + Water  (cytosol)
   Genes: WP_002356826.1

4. D-glucarate hydro-lyase, EC 4.2.1.40
   D-glucarate(2-) → 2-Dehydro-3-deoxy-D-glucarate + Water  (cytosol)
   Genes: WP_002356826.1

Subsystem: Ascorbate and aldarate metabolism